One subsystem of 33035.0 (lanl/friendlyNets), a genome-scale metabolic model of Blautia producta: 9 reactions and 9 genes.
The model file names no subsystems; reactions are grouped by the subsystem or pathway that their identifiers have in BiGG, VMH, KEGG or MetaCyc, so a group may be only a fragment of its pathway.

- PAN + ATP → 4-phosphopantothenate + ADP + H+ in the cytosol. ATP:pantothenate 4'-phosphotransferase (EC 2.7.1.33), encoded by WP_018597094.1.
- N-Pantothenoylcysteine + ATP → (R)-4'-Phosphopantothenoyl-L-cysteine + ADP + H+ in the cytosol. ATP:pantothenate 4'-phosphotransferase (EC 2.7.1.33), encoded by WP_018597094.1.
- Pantoate + NADP ⇌ 2-Dehydropantoate + NADPH + H+ in the cytosol. (R)-Pantoate:NADP+ 2-oxidoreductase (EC 1.1.1.169), encoded by WP_029468639.1.
- Pantetheine + ATP → ADP + H+ + Phosphopantetheine in the cytosol. ATP:pantothenate 4'-phosphotransferase (EC 2.7.1.33, 2.7.1.34), encoded by WP_018597094.1.
- Phosphopantetheine + ATP → PPi + Dephospho-CoA in the cytosol. ATP:pantetheine-4'-phosphate adenylyltransferase (EC 2.7.7.3), encoded by WP_018598016.1.
- Dephospho-CoA + ATP → ADP + CoA + H+ in the cytosol. ATP:dephospho-CoA 3'-phosphotransferase (EC 2.7.1.24), encoded by WP_130182100.1.
- ALCTT + NADPH + H+ ⇌ NADP + 2,3-Dihydroxy-isovalerate in the cytosol. 2,3-Dihydroxy-3-methylbutanoate:NADP+ oxidoreductase (isomerizing) (EC 1.1.1.86), encoded by WP_018596729.1.
- 2,3-Dihydroxy-isovalerate → 3-Methyl-2-oxobutanoate + H2O in the cytosol. 2,3-Dihydroxy-3-methylbutanoate hydro-lyase (EC 4.2.1.9), encoded by WP_130180546.1 or WP_026255587.1 or WP_130180257.1 or WP_130180057.1.
- CoA + apo-ACP → Adenosine 3-5-bisphosphate + ACP in the cytosol. CoA:apo-[acyl-carrier-protein] pantetheinephosphotransferase (EC 2.7.8.-, 2.7.8.7), no gene assigned.

Genes: WP_130180546.1, WP_026255587.1, WP_130180257.1, WP_130180057.1, WP_130182100.1, WP_018598016.1, WP_018597094.1, WP_029468639.1, WP_018596729.1

Subsystem: Pantothenate and CoA biosynthesis